# Tyrosine metabolism - Shigella flexneri 2002017 (serotype Fxv)
KEGG pathway sfe00350
Organism: Shigella flexneri 2002017 (serotype Fxv) (Prokaryotes > Bacteria > Enterobacteria > Shigella)
The steps and any description are KEGG's general ones. This genome's genes are matched to them by orthology.
Class: Metabolism > Amino acid metabolism

Homoprotocatechuate degradation, homoprotocatechuate => 2-oxohept-3-enedioate (module M00533, complete in this genome)
1. 3,4-Dihydroxyphenylacetate <=> 2-Hydroxy-5-carboxymethylmuconate semialdehyde. 3,4-Dihydroxyphenylacetate + Oxygen <=> 2-Hydroxy-5-carboxymethylmuconate semialdehyde (R03303, EC 1.13.11.15). Catalysed by 3,4-dihydroxyphenylacetate 2,3-dioxygenase: SFxv_4776.
2. 2-Hydroxy-5-carboxymethylmuconate semialdehyde <=> 5-Carboxymethyl-2-hydroxymuconate. 2-Hydroxy-5-carboxymethylmuconate semialdehyde + NAD+ + H2O <=> 5-Carboxymethyl-2-hydroxymuconate + NADH + H+ (R04418, EC 1.2.1.60). Catalysed by 5-carboxymethyl-2-hydroxymuconic-semialdehyde dehydrogenase: SFxv_4777.
3. 5-Carboxymethyl-2-hydroxymuconate <=> 5-Carboxy-2-oxohept-3-enedioate (R04379, EC 5.3.3.10). Catalysed by 5-carboxymethyl-2-hydroxymuconate isomerase: SFxv_4775.
4. 5-Carboxy-2-oxohept-3-enedioate => 2-Hydroxyhepta-2,4-dienedioate. 5-Carboxy-2-oxohept-3-enedioate <=> 2-Hydroxyhepta-2,4-dienedioate + CO2 (R04380, EC 4.1.1.68). Catalysed by 5-oxopent-3-ene-1,2,5-tricarboxylate decarboxylase / 2-hydroxyhepta-2,4-diene-1,7-dioate isomerase: SFxv_4778.
5. 2-Hydroxyhepta-2,4-dienedioate <=> 2-Oxohept-3-enedioate. 2-Oxohept-3-enedioate <=> 2-Hydroxyhepta-2,4-dienedioate (R04134, EC 5.3.3.-). Catalysed by 5-oxopent-3-ene-1,2,5-tricarboxylate decarboxylase / 2-hydroxyhepta-2,4-diene-1,7-dioate isomerase: SFxv_4778.

Further reactions
* L-Tyrosine <=> 3-(4-Hydroxyphenyl)pyruvate. L-Tyrosine + 2-Oxoglutarate <=> 3-(4-Hydroxyphenyl)pyruvate + L-Glutamate (R00734, EC 2.6.1.1, 2.6.1.57, 2.6.1.9). Catalysed by aspartate aminotransferase: aspC (SFxv_1000); histidinol-phosphate aminotransferase: hisC (SFxv_2318); aromatic-amino-acid transaminase: tyrB (SFxv_4527).
* 4-Hydroxyphenylacetate => 3,4-Dihydroxyphenylacetate. 4-Hydroxyphenylacetate + Oxygen + NADH + H+ <=> 3,4-Dihydroxyphenylacetate + NAD+ + H2O (R02698, EC 1.14.14.9). Catalysed by flavin reductase (NADH): SFxv_4767.
* 2-Hydroxyhepta-2,4-dienedioate => 2,4-Dihydroxyhept-2-enedioate. 2-Hydroxyhepta-2,4-dienedioate + H2O <=> 2,4-Dihydroxyhept-2-enedioate (R06897, EC 4.2.1.-). Catalysed by 2-oxo-hept-3-ene-1,7-dioate hydratase: SFxv_4774.
* 2,4-Dihydroxyhept-2-enedioate => Succinate semialdehyde. Succinate semialdehyde + Pyruvate <=> 2,4-Dihydroxyhept-2-enedioate (R01647, EC 4.1.2.52). Catalysed by 4-hydroxy-2-oxoheptanedioate aldolase: SFxv_4773.
* 2-Oxohept-3-enedioate => 2,4-Dihydroxyhept-2-enedioate. 2-Oxohept-3-enedioate + H2O <=> 2,4-Dihydroxyhept-2-enedioate (R04132, EC 4.2.1.-). Catalysed by 2-oxo-hept-3-ene-1,7-dioate hydratase: SFxv_4774.
* 3-Hydroxyphenylacetate => 3,4-Dihydroxyphenylacetate. 3-Hydroxyphenylacetate + Oxygen + NADH + H+ <=> 3,4-Dihydroxyphenylacetate + NAD+ + H2O (R03299, EC 1.14.14.9). Catalysed by flavin reductase (NADH): SFxv_4767.
* (R)-3-(4-Hydroxyphenyl)lactate <=> 3-(4-Hydroxyphenyl)pyruvate. (R)-3-(4-Hydroxyphenyl)lactate + NAD+ <=> 3-(4-Hydroxyphenyl)pyruvate + NADH + H+ (R03337, EC 1.1.1.237). Catalysed by hydroxycarboxylate dehydrogenase B: ybiC (SFxv_0817).
* (R)-3-(4-Hydroxyphenyl)lactate <=> 3-(4-Hydroxyphenyl)pyruvate. (R)-3-(4-Hydroxyphenyl)lactate + NADP+ <=> 3-(4-Hydroxyphenyl)pyruvate + NADPH + H+ (R03339, EC 1.1.1.237). Catalysed by hydroxycarboxylate dehydrogenase B: ybiC.
* 3,4-Dihydroxyphenylethyleneglycol <=> 3,4-Dihydroxymandelaldehyde. 3,4-Dihydroxyphenylethyleneglycol + NAD+ <=> 3,4-Dihydroxymandelaldehyde + NADH + H+ (R04880, EC 1.1.1.1). Catalysed by acetaldehyde dehydrogenase / alcohol dehydrogenase: adhE (SFxv_1413); alcohol dehydrogenase, propanol-preferring: adhP (SFxv_1955); alcohol dehydrogenase: yiaY (SFxv_3953).

Modules complete in this genome
* Homoprotocatechuate degradation, homoprotocatechuate => 2-oxohept-3-enedioate (M00533)
